bin_006 (David-Lee86/min-com-choc): oleandomycin activation/inactivation
Organism: an organism or community that the file does not name
3 reactions and 3 genes.

1. ABC-type xenobiotic transporter
   ATP [cytosol] + glucosyl-oleandomycin [cytosol] + H2O [cytosol] -> ADP [cytosol] + glucosyl-oleandomycin [extracellular] + phosphate [cytosol] + H+ [cytosol]
   Genes: (bin_006_contig33_80365_80679_+) or (bin_006_contig33_327117_329153_+) or (bin_006_contig33_78917_80323_+)

2. oleandomycin glucosyltranferase
   UDP-α-D-glucose + oleandomycin -> glucosyl-oleandomycin + UDP + H+  (cytosol)

3. glucosyl-oleandomycin glucohydrolase
   glucosyl-oleandomycin + H2O -> oleandomycin + D-glucopyranose  (cytosol)

Genes: bin_006_contig33_80365_80679_+, bin_006_contig33_327117_329153_+, bin_006_contig33_78917_80323_+